One subsystem of azospira_genomic (mishakula-group/community_sampling), a genome-scale metabolic model of an organism or community that the file does not name: 3 reactions and 4 genes.
The model file names no subsystems; reactions are grouped by the subsystem or pathway that their identifiers have in BiGG, VMH, KEGG or MetaCyc, so a group may be only a fragment of its pathway.

1. pyruvaldehyde:NAD+ oxidoreductase, EC 1.2.1.22
   H2O0 [oryzae_c] + NAD0 [oryzae_c] + 2-Oxopropanal0 [oryzae_c] + 0.01 oryzae_rxn00149_oryzae_c0_oryzae_c upper bound [fraction_reaction] -> 2 H+0 [oryzae_c] + Pyruvate0 [oryzae_c] + NADH0 [oryzae_c]
   Genes: oryzae_NC_016616_1_104455_103046 or oryzae_NC_016616_1_1524762_1526264 or oryzae_NC_016616_1_445448_444015

2. (S)-lactaldehyde:NAD+ oxidoreductase, EC 1.2.1.21
   H2O0 [oryzae_c] + NAD0 [oryzae_c] + L-Lactaldehyde0 [oryzae_c] + 0.01 oryzae_LCADi_oryzae_c upper bound [fraction_reaction] -> 2 H+0 [oryzae_c] + NADH0 [oryzae_c] + L-Lactate0 [oryzae_c]
   Genes: oryzae_NC_016616_1_104455_103046 or oryzae_NC_016616_1_1524762_1526264 or oryzae_NC_016616_1_445448_444015

3. (S)-Lactate:ferricytochrome-c 2-oxidoreductase, EC 1.1.2.3
   2 Cytochrome c3+0 [oryzae_c] + L-Lactate0 [oryzae_c] + 0.01 oryzae_rxn00145_oryzae_c0_oryzae_c upper bound [fraction_reaction] -> 2 H+0 [oryzae_c] + Pyruvate0 [oryzae_c] + 2 Cytochrome c2+0 [oryzae_c]
   Genes: oryzae_NC_016616_1_1753948_1752890

Genes: oryzae_NC_016616_1_1753948_1752890, oryzae_NC_016616_1_104455_103046, oryzae_NC_016616_1_1524762_1526264, oryzae_NC_016616_1_445448_444015

Subsystem: methylglyoxal degradation V